Model Exported from COBRA Toolbox (VorholtLab/PhyllosphereDynamics): Pentose and glucuronate interconversions
Organism: an organism or community that the file does not name
13 reactions and 7 genes.

1. Altronate hydrolase (ALTRH), EC 4.2.1.7
   D-Altronate => 2-Dehydro-3-deoxy-D-gluconate + H_2O  (cytosol)
   Genes: WP_062444566.1

2. 2-dehydro-3-deoxygluconokinase (DDGLK), EC 2.7.1.178, 2.7.1.45
   2-Dehydro-3-deoxy-D-gluconate + ATP => 2-Dehydro-3-deoxy-D-gluconate 6-phosphate + ADP + H+  (cytosol)
   Genes: WP_062440162.1

3. Ketoglutarate semialdehyde dehydrogenase (DOPDH)
   2 5 Dioxopentanoate + H_2O + NADP+ <=> 2-Oxoglutarate + 2 H+ + NADPH  (cytosol)

4. Glucuronate isomerase (D-glucuronate) (GUI1), EC 5.3.1.12
   D-Glucuronate <=> D-Fructuronate  (cytosol)

5. Mannonate oxidoreductase (MANAO), EC 1.1.1.57
   D-Mannonate + NAD+ <=> D-Fructuronate + H+ + NADH  (cytosol)
   Genes: WP_062443741.1

6. Glucuronate isomerase (D-galacturonate) (GUI2), EC 5.3.1.12
   D-Galacturonate <=> D-Tagaturonate  (cytosol)

7. Tagaturonate reductase (TAGURr), EC 1.1.1.58
   D-Altronate + NAD+ <=> H+ + NADH + D-Tagaturonate  (cytosol)

8. D-mannonate hydrolyase (MNNH), EC 4.2.1.8
   D-Mannonate => 2-Dehydro-3-deoxy-D-gluconate + H_2O  (cytosol)
   Genes: WP_062426894.1 or WP_062443738.1

9. Ribitol dehydrogenase (RBTDG), EC 1.1.1.56
   NAD+ + Ribitol <=> H+ + NADH + D-Ribulose  (cytosol)
   Genes: WP_062424355.1

10. Xylose isomerase (XYLI1), EC 5.3.1.5
   D-Xylose <=> D-Xylulose  (cytosol)
   Genes: WP_062439317.1

11. L-arabinose isomerase (ARAI), EC 5.3.1.4, 5.3.1.5
   L-Arabinose <=> L-Ribulose  (cytosol)

12. L-ribulose-phosphate 4-epimerase (RBP4E), EC 5.1.3.4
   L-Ribulose 5-phosphate <=> D-Xylulose 5-phosphate  (cytosol)

13. Lacaldehyde reductase (R-propane-1,2-diol forming) (LCARR), EC 1.1.1.77
   H+ + D-Lactaldehyde + NADH <=> NAD+ + (R)-Propane-1,2-diol  (cytosol)

Genes: WP_062444566.1, WP_062440162.1, WP_062443741.1, WP_062426894.1, WP_062443738.1, WP_062424355.1, WP_062439317.1